Nicotinate and nicotinamide metabolism in [Clostridium] sp. CAG:780 (metagenomic species pangenome msp_1054)
Subsystem of Gut microbiome atlas model msp_1054, a genome-scale metabolic model of [Clostridium] sp. CAG:780 (metagenomic species pangenome msp_1054). It holds 12 reactions.
The model file names no subsystems; reactions are grouped by the subsystem or pathway that their identifiers have in BiGG, VMH, KEGG or MetaCyc, so a group may be only a fragment of its pathway.

1. NAD+ phosphohydrolase (rxn00076), EC 3.6.1.22, 3.6.1.9
   H2O + NAD → AMP + Nicotinamide ribonucleotide  (cytosol)

2. ATP:nicotinamide-nucleotide adenylyltransferase (rxn00105), EC 2.7.7.1, 2.7.7.18
   ATP + Nicotinamide ribonucleotide ⇌ NAD + PPi  (cytosol)

3. Nicotinamide ribonucleotide phosphohydrolase (rxn01670), EC 3.1.3.5
   H2O + Nicotinamide ribonucleotide → Phosphate + H+ + N-Ribosylnicotinamide  (cytosol)

4. N-Ribosylnicotinamide:orthophosphate ribosyltransferase (rxn01646), EC 2.4.2.1
   Phosphate + N-Ribosylnicotinamide ⇌ Nicotinamide + Ribose 1-phosphate  (cytosol)

5. Nicotinate D-ribonucleoside:orthophosphate ribosyltransferase (rxn01647), EC 2.4.2.1
   Phosphate + Nicotinate D-ribonucleoside ⇌ Niacin + Ribose 1-phosphate  (cytosol)

6. Nicotinate D-ribonucleotide:pyrophosphate phosphoribosyltransferase (rxn01265), EC 2.4.2.11
   PPi + Nicotinate ribonucleotide ⇌ H+ + PRPP + Niacin  (cytosol)

7. ATP:N-ribosylnicotinamide 5'-phosphotransferase (rxn01671), EC 2.7.1.22
   ATP + N-Ribosylnicotinamide → ADP + Nicotinamide ribonucleotide  (cytosol)

8. ATP:NAD+ 2'-phosphotransferase (rxn00077), EC 2.7.1.23
   ATP + NAD → NADP + ADP  (cytosol)

9. Deamino-NAD+:ammonia ligase (AMP-forming) (rxn00138), EC 6.3.1.5
   ATP + NH3 + Deamido-NAD → NAD + PPi + AMP  (cytosol)

10. Deamino-NAD+ nucleotidohydrolase (rxn02154), EC 3.6.1.9, 3.6.1.22
   H2O + Deamido-NAD → AMP + Nicotinate ribonucleotide  (cytosol)

11. ATP:nicotinamide-nucleotide adenylyltransferase (rxn02155), EC 2.7.7.1, 2.7.7.18
   ATP + Nicotinate ribonucleotide ⇌ PPi + Deamido-NAD  (cytosol)

12. Nicotinate D-ribonucleotide phosphohydrolase (rxn02400), EC 3.1.3.5
   H2O + Nicotinate ribonucleotide → Phosphate + H+ + Nicotinate D-ribonucleoside  (cytosol)